# Exopolysaccharide biosynthesis - Escherichia coli O104:H4 2009EL-2050 (EAEC)
KEGG pathway esm00543
Organism: Escherichia coli O104:H4 2009EL-2050 (EAEC) (Prokaryotes > Bacteria > Enterobacteria > Escherichia)
Derived from the reference map by orthology, which does not show that the pathway is active here.
Class: Metabolism > Glycan biosynthesis and metabolism

## Genes
  O3M_09155: putative UDP-glucose lipid carrier transferase [K03606; EC 2.7.8.31]
  O3M_09140: putative glycosyl transferase [K03208]
  O3M_09120: putative acyl transferase [K03818; EC 2.3.1.-]
  O3M_09115: putative glycosyl transferase [K13683; EC 2.4.-.-]
  O3M_09105: putative glycosyl transferase [K13684; EC 2.4.-.-]
  O3M_09100: putative acyl transferase [K03819; EC 2.3.1.-]
  O3M_09095: putative glycosyl transferase [K25875]
  O3M_09170: colanic acid biosynthesis glycosyltransferase WcaL [K16703; EC 2.4.-.-]
  O3M_09165: colanic acid biosynthesis protein [K16710]
  O3M_24865: undecaprenyl-phosphate alpha-N-acetylglucosaminyl 1-phosphate transferase [K02851; EC 2.7.8.33, 2.7.8.35]
  O3M_24810: putative UDP-N-acetyl-D-mannosaminuronic acid transferase [K02852; EC 2.4.1.180]
  O3M_24820: 4-alpha-L-fucosyltransferase [K12582; EC 2.4.1.325]
  O3M_15850: N-glycosyltransferase [K11936; EC 2.4.1.-]
  pgaD (O3M_15855): putative PGA biosynthesis protein [K11937]
  cysE (O3M_00820): serine acetyltransferase [K00640; EC 2.3.1.30]
